One subsystem of Acacae.tcds.top4.gramPosN.cim8.manual (NoraBeier/cAAMsGEMs_of_SIHUMIx), a genome-scale metabolic model of an organism or community that the file does not name: 6 reactions and 6 genes.
The model file names no subsystems; reactions are grouped by the subsystem or pathway that their identifiers have in BiGG, VMH, KEGG or MetaCyc, so a group may be only a fragment of its pathway.

1. 1,3-propanediol dehydrogenase, EC 1.1.1.202
   3-Hydroxypropanal + H+ + NADH <=> 1,3-Propanediol + NAD+  (cytosol)
   Genes: lcl_CP036345_1_prot_QMW70766_1_1071

2. Isobutyryl-CoA mutase, EC 5.4.99.13
   Butanoyl-CoA <=> Isobutyryl-CoA  (cytosol)

3. Inositol 2-dehydrogenase, EC 1.1.1.18
   Myo-Inositol + NAD+ => 2-Inosose + H+ + NADH  (cytosol)
   Genes: lcl_CP036345_1_prot_QMW71964_1_2354 or lcl_CP036345_1_prot_QMW72781_1_3250

4. 3-oxoacid CoA-transferase (Succinyl-CoA: acetoacetate), EC 2.8.3.5
   Acetoacetate + Succinyl-CoA <=> Acetoacetyl-CoA + Succinate  (cytosol)
   Genes: lcl_CP036345_1_prot_QMW71048_1_1373 or lcl_CP036345_1_prot_QMW72350_1_2783

5. Pyruvate,phosphate dikinase., EC 2.7.9.1
   ATP + Phosphate + Pyruvate => AMP + H+ + Phosphoenolpyruvate + Diphosphate  (cytosol)
   Genes: lcl_CP036345_1_prot_QMW72033_1_2428

6. Vinylacetyl-CoA Delta-isomerase, EC 5.3.3.3
   Vinylacetyl-CoA <=> Crotonoyl-CoA  (cytosol)

Genes: lcl_CP036345_1_prot_QMW70766_1_1071, lcl_CP036345_1_prot_QMW71964_1_2354, lcl_CP036345_1_prot_QMW72781_1_3250, lcl_CP036345_1_prot_QMW71048_1_1373, lcl_CP036345_1_prot_QMW72350_1_2783, lcl_CP036345_1_prot_QMW72033_1_2428

Subsystem: Central Metabolism